SRR22360821_bin.11 (ParkinsonLab/Chicken_microbiome): L-phenylalanine degradation II (anaerobic)
Organism: an organism or community that the file does not name
3 reactions and 1 gene.

- 2-Oxoglutarate + L-Tryptophan <-> L-Glutamate + Indolepyruvate in the cytosol. L-Tryptophan:2-oxoglutarate aminotransferase (EC 2.6.1.1, 2.6.1.57, 2.6.1.27), encoded by k141_93241_984_2141.
- 2-Oxoglutarate + L-Phenylalanine <-> L-Glutamate + Phenylpyruvate in the cytosol. L-Phenylalanine:2-oxoglutarate aminotransferase (EC 2.6.1.1, 2.6.1.57, 2.6.1.27), encoded by k141_93241_984_2141.
- 2-Oxoglutarate + 5-Hydroxy-L-tryptophan <-> L-Glutamate + 5-Hydroxyindolepyruvate in the cytosol. 5-Hydroxy-L-tryptophan:2-oxoglutarate aminotransferase (EC 2.6.1.1, 2.6.1.57, 2.6.1.27), encoded by k141_93241_984_2141.